Cardiolipin Biosynthesis CL(10:0/14:1(9Z)/14:1(9Z)/24:1(9Z)) (SMP0003732, PW004530)

Organism: Saccharomyces cerevisiae
Category: Metabolite Pathway / Metabolic

Description
The biosynthesis of cardiolipin (CL) begins in the endoplasmic reticulum. Glycerone phosphate interacts with an NADPH resulting in the release of NADP and glycerol 3-phosphate. Glycerol 3-phosphate reacts with glycerol-3-phosphate O-acyltransferase resulting in the release of 1-acyl-sn-glycerol 3-phosphate (lysophosphatidic acid or LysoPA). The resulting compound reacts with an acyl-CoA via lysophosphatidate acyltransferase, resulting in the release of a phosphatidic acid (PA or 1,2-diacyl-sn-glycerol 3-phosphate). Phosphatidic acid is transported to the mitochondrial outer membrane. Once in, it gets transported into the mitochondrial inner membrane. The phosphatidic acid reacts with cytidine triphosphate through a phosphatidate cytidyltransferase resulting in the release of a CDP-diacylglycerol (CDP-DG). The resulting compound reacts with a glycerol 3-phosphate through a CDP-diacylglycerol-glycerol-3-phosphate 3-phosphatidyltransferase resulting in the release of cytidine monophosphate and phosphatidylglycerophosphate (PGP). PGP reacts with phosphatidylglycerophosphatase GEP4 resulting in the release of phosphatidylglycerol (PG). PG reacts with a CDP-DG through a cardiolipin synthase resulting in the release of CL and cytidine monophosphate. Cardiolipin remodelling begins with the removal of an acyl chain to form 1-monolysocardiolipin (1-MLCL) via the lipase Cld1p. This is followed by the enzyme Taz1p transferring an acyl chain from a phospholipid (e.g. phosphatidylcholine) to reform cardiolipin.

Proteins
Glycerol-3-phosphate O-acyltransferase 2 (GPT2, P36148); Glycerol-3-phosphate O-acyltransferase 1 (SCT1, P32784); acyl-CoA:lyso-phospholipid acyltransferase (ALE1, Q08548); Probable 1-acyl-sn-glycerol-3-phosphate acyltransferase (SLC1, P33333); Lipase 4 (TGL4, P36165); Lysophosphatidic acid:oleoyl-CoA acyltransferase 1 (LOA1, Q06508); Lipase 5 (TGL5, Q12043); CDP-diacylglycerol--glycerol-3-phosphate 3-phosphatidyltransferase (PGS1, P25578); Phosphatidate cytidylyltransferase, mitochondrial (TAM41, P53230); Phosphatidylglycerophosphatase GEP4, mitochondrial (GEP4, P38812); Protein UPS1, mitochondrial (UPS1, Q05776); Mitochondrial distribution and morphology protein 34 (MDM34, P53083); Phosphatidate cytidylyltransferase (CDS1, P38221); Mitochondrial distribution and morphology protein 35 (MDM35, O60200); Maintenance of mitochondrial morphology protein 1 (MMM1, P41800); Mitochondrial distribution and morphology protein 10 (MDM10, P18409); Mitochondrial distribution and morphology protein 12 (MDM12, Q92328); Cardiolipin synthase (CMP-forming) (CRD1, Q07560); lipase Cldp1 (CENPK1137D_3078, N1P9W4); transacylase Taz1p (CENPK1137D_1833, N1NWI7)

Metabolites
(2E)-Hexadecenoyl-CoA; 1-MLCL(0:0/16:0/16:0/16:0); 1-palmitoylglycerol 3-phosphate; 2-MLCL(16:0/16:0/16:0/0:0); CDP-DG(10:0/14:1(9Z)); CDP-DG(14:1(9Z)/24:1(9Z)); CL(10:0/14:1(9Z)/14:1(9Z)/24:1(9Z)); Coenzyme A; Cytidine monophosphate; Cytidine triphosphate; Glycerol 3-phosphate; Glycerone phosphate; Hydrogen Ion; NADP; NADPH; PA(10:0/14:1(9Z)); PG(16:0/16:0); PGP(16:0/16:0); Palmityl-CoA; Phosphate; Pyrophosphate; Water

Reactions and transport
1. Hydrogen Ion + Glycerone phosphate + NADPH => NADP + Glycerol 3-phosphate
2. (2E)-Hexadecenoyl-CoA + Glycerol 3-phosphate => Coenzyme A + 1-palmitoylglycerol 3-phosphate; catalyst: Glycerol-3-phosphate O-acyltransferase (GPT2, SCT1)
3. Palmityl-CoA + 1-palmitoylglycerol 3-phosphate => Coenzyme A + PA(10:0/14:1(9Z)); catalyst: oleoyl-CoA: lysophosphatidate acyltransferase (LOA1, ALE1, TGL4, SLC1, TGL5)
4. Transport: PA(10:0/14:1(9Z)) [Endoplasmic Reticulum] => PA(10:0/14:1(9Z)) [Mitochondrial Outer Membrane]; transporter: ERMES COMPLEX (MMM1, MDM12, MDM10, MDM34)
5. Transport: PA(10:0/14:1(9Z)) [Mitochondrial Outer Membrane] => PA(10:0/14:1(9Z)) [Inner Membrane]; transporter: Ups1/Mdm35p heterodimer (UPS1, MDM35)
6. Cytidine triphosphate + PA(10:0/14:1(9Z)) + Hydrogen Ion => CDP-DG(10:0/14:1(9Z)) + Pyrophosphate; catalyst: Phosphatidate cytidylyltransferase (CDS1, TAM41); EC 2.7.7.41
7. CDP-DG(10:0/14:1(9Z)) + Glycerol 3-phosphate => Cytidine monophosphate + PGP(16:0/16:0) + Hydrogen Ion; catalyst: CDP-diacylglycerol--glycerol-3-phosphate 3-phosphatidyltransferase (PGS1); EC 2.7.8.5
8. Water + PGP(16:0/16:0) => PG(16:0/16:0) + Phosphate; catalyst: Phosphatidylglycerophosphatase GEP4, mitochondrial (GEP4); EC 3.1.3.27
9. PG(16:0/16:0) + CDP-DG(14:1(9Z)/24:1(9Z)) => Cytidine monophosphate + CL(10:0/14:1(9Z)/14:1(9Z)/24:1(9Z)) + Hydrogen Ion; catalyst: Cardiolipin synthase (CMP-forming) (CRD1); EC 2.7.8.41
10. CL(10:0/14:1(9Z)/14:1(9Z)/24:1(9Z)) => CL(10:0/14:1(9Z)/14:1(9Z)/24:1(9Z)) (the change is not specified)
11. CL(10:0/14:1(9Z)/14:1(9Z)/24:1(9Z)) => 1-MLCL(0:0/16:0/16:0/16:0); catalyst: lipase Cldp1 (CENPK1137D_3078)
12. 1-MLCL(0:0/16:0/16:0/16:0) => 2-MLCL(16:0/16:0/16:0/0:0)
13. 2-MLCL(16:0/16:0/16:0/0:0) => 2-MLCL(16:0/16:0/16:0/0:0) (the change is not specified)
14. 2-MLCL(16:0/16:0/16:0/0:0) => CL(10:0/14:1(9Z)/14:1(9Z)/24:1(9Z)); catalyst: transacylase Taz1p (CENPK1137D_1833)

References
PMID 8196651, PMID 7961476, PMID 15210723, PMID 7476212, PMID 8789261, PMID 9169874, PMID 11544256, PMID 8196765, PMID 24374639, PMID 7608137, PMID 1332308, PMID 8972579, PMID 8203164